Cholesterol metabolism in Lachnoclostridium nov ERR171281
Subsystem of AGORA2 Lachnoclostridium nov ERR171281, a genome-scale metabolic model of Lachnoclostridium nov ERR171281, version 2.01. It holds 5 reactions and 8 genes.
Reactions are grouped by the subsystem they have in other AGORA2 strains.

1. Dimethylallyltranstransferase, EC 2.5.1.1
   Dimethylallyl diphosphate + Isopentenyl diphosphate => Geranyl diphosphate + Diphosphate  (cytoplasm)
   Genes: unknown gene and (ERR171281.contigs.RAST.CDS.1943 or ERR171281.contigs.RAST.CDS.3575) and unknown genes

2. Geranyltranstransferase, EC 2.5.1.10
   Geranyl diphosphate + Isopentenyl diphosphate => Farnesyl diphosphate + Diphosphate  (cytoplasm)
   Genes: unknown genes and (ERR171281.contigs.RAST.CDS.3575 or ERR171281.contigs.RAST.CDS.1943) and unknown gene

3. farnesyl-diphosphate:farnesyl-diphosphate farnesyltransferase (4,4-diapophytoene forming)
   2 Farnesyl diphosphate => Dehydrosqualene + 2 Diphosphate  (cytoplasm)
   Genes: ERR171281.contigs.RAST.CDS.4608

4. Farnesyltranstransferase, EC 2.5.1.29
   Farnesyl diphosphate + Isopentenyl diphosphate => 2-trans,6-trans,10-trans-geranylgeranyl diphosphate(3-) + Diphosphate  (cytoplasm)
   Genes: ERR171281.contigs.RAST.CDS.3617 or ERR171281.contigs.RAST.CDS.1245 or ERR171281.contigs.RAST.CDS.3615

5. Farnesyltranstransferase (Trans, Trans, Cis-Geranylgeranyl Diphosphate-Generating), EC 2.5.1.-
   Farnesyl diphosphate + Isopentenyl diphosphate => Diphosphate + trans,trans,cis-Geranylgeranyl diphosphate  (cytoplasm)
   Genes: ERR171281.contigs.RAST.CDS.3162 or ERR171281.contigs.RAST.CDS.1911